mbry_add_from_modelseed_222 (xinlia/BuildGEM): Inositol phosphate metabolism
Organism: Methylocystis bryophila
3 reactions.
The model file names no subsystems; reactions are grouped by the subsystem or pathway that their identifiers have in BiGG, VMH, KEGG or MetaCyc, so a group may be only a fragment of its pathway.

- Inositol 4-phosphate + H2O => Phosphate + L-Inositol in the cytosol. 1D-myo-Inositol 4-phosphate phosphohydrolase (EC 3.1.3.25), no gene assigned.
- 1-Phosphatidyl-myo-inositol + H2O => Inositol 1-phosphate + 1,2-Diacyl-sn-glycerol + H+ in the cytosol. 1-Phosphatidyl-D-myo-inositol inositolphosphohydrolase (EC 3.1.4.3, 4.6.1.13), no gene assigned.
- H2O + Inositol 1-phosphate => Phosphate + L-Inositol in the cytosol. 1D-myo-Inositol 1-phosphate phosphohydrolase (EC 3.1.3.25), no gene assigned.